One subsystem of Eubacterium_SEED_model (itsamit/BovineGut), a genome-scale metabolic model of an organism or community that the file does not name: 4 reactions and 4 genes.
The model file names no subsystems; reactions are grouped by the subsystem or pathway that their identifiers have in BiGG, VMH, KEGG or MetaCyc, so a group may be only a fragment of its pathway.

- 2 Acetyl-CoA <-> Acetoacetyl-CoA + CoA in the cytosol_0. Acetyl-CoA:acetyl-CoA C-acetyltransferase (EC 2.3.1.9), encoded by fig|6666666.1032887.peg.3546 or fig|6666666.1032887.peg.4103 or fig|6666666.1032887.peg.3546 or fig|6666666.1032887.peg.4103.
- NAD + 1-Alcohol <-> NADH + H+ + RCHO in the cytosol_0. primary_alcohol:NAD+ oxidoreductase (EC 1.1.1.1, 1.1.1.71), encoded by fig|6666666.1032887.peg.578 or fig|6666666.1032887.peg.3597.
- (S)-3-Hydroxybutyryl-CoA <-> H2O + Crotonyl-CoA in the cytosol_0. (S)-3-Hydroxybutanoyl-CoA hydro-lyase (EC 4.2.1.-, 4.2.1.17, 4.2.1.55), no gene assigned.
- FAD + Butyryl-CoA -> Crotonyl-CoA + FADH2 in the cytosol_0. Butanoyl-CoA:oxygen 2-oxidoreductase (EC 1.3.3.6, 1.3.8.1, 1.3.99.-), no gene assigned. Closed in the default model.

Subsystem: Fatty Acid Degradation